Pathway: Naphthalene degradation - Psychrobacter sp. SC65A.3
KEGG pathway psye00626
Organism: Psychrobacter sp. SC65A.3 (Prokaryotes > Bacteria > other Gammaproteobacteria > Psychrobacter)
Projected from a reference pathway through KEGG orthologs, so not all of it need apply to this organism.
Only part of this genome's gene assignments is listed here.
Class: Metabolism > Xenobiotics biodegradation and metabolism

[Reactions]
1-Hydroxymethylnaphthalene => 1-Naphthaldehyde. 1-Hydroxymethylnaphthalene + NAD+ <=> 1-Naphthaldehyde + NADH + H+ (R06917, EC 1.1.1.1). Catalysed by S-(hydroxymethyl)glutathione dehydrogenase / alcohol dehydrogenase: frmA (SC65A3_00587).
(2-Naphthyl)methanol => 2-Naphthaldehyde. (2-Naphthyl)methanol + NAD+ <=> 2-Naphthaldehyde + NADH + H+ (R06927, EC 1.1.1.1). Catalysed by S-(hydroxymethyl)glutathione dehydrogenase / alcohol dehydrogenase: frmA.
